Arginine and proline metabolism in Clostridium sp. CAG:167
Subsystem of 1262777.0 (lanl/friendlyNets), a genome-scale metabolic model of Clostridium sp. CAG:167. It holds 13 reactions and 12 genes.
The model file names no subsystems; reactions are grouped by the subsystem or pathway that their identifiers have in BiGG, VMH, KEGG or MetaCyc, so a group may be only a fragment of its pathway.

- 2-Oxoglutarate + N-Acetylornithine <-> 2-Acetamido-5-oxopentanoate + L-Glutamate in the cytosol. N2-Acetyl-L-ornithine:2-oxoglutarate aminotransferase (EC 2.6.1.11), encoded by CCZ90895.1.
- L-Glutamate + ATP -> L-Glutamyl 5-phosphate + ADP in the cytosol. ATP:L-glutamate 5-phosphotransferase (EC 2.7.2.11), encoded by CCZ90930.1.
- NADPH + H+ + L-Glutamyl 5-phosphate -> L-Glutamate5-semialdehyde + NADP + Phosphate in the cytosol. L-glutamate-5-semialdehyde:NADP+ 5-oxidoreductase (phosphorylating) (EC 1.2.1.41), encoded by CCZ91865.1.
- L-Glutamate5-semialdehyde -> H2O + H+ + 1-Pyrroline-5-carboxylate in the cytosol. L-glutamate 5-semialdehyde dehydratase (spontaneous), no gene assigned.
- NADP + L-Proline <-> 1-Pyrroline-5-carboxylate + NADPH + 2 H+ in the cytosol. L-Proline:NADP+ 5-oxidoreductase (EC 1.5.1.2), encoded by CCZ90016.1.
- NAD + L-Proline <-> NADH + 2 H+ + 1-Pyrroline-5-carboxylate in the cytosol. L-Proline:NAD+ 5-oxidoreductase (EC 1.5.1.2), encoded by CCZ90016.1.
- Acetyl-CoA + L-Glutamate -> N-Acetyl-L-glutamate + CoA + H+ in the cytosol. Acetyl-CoA:L-glutamate N-acetyltransferase (EC 2.3.1.1), encoded by CCZ90897.1 or CCZ90135.1.
- N-Acetylornithine + L-Glutamate <-> Ornithine + N-Acetyl-L-glutamate in the cytosol. N2-Acetyl-L-ornithine:L-glutamate N-acetyltransferase (EC 2.3.1.35), encoded by CCZ90897.1.
- Ornithine -> NH3 + L-Proline in the cytosol. L-ornithine ammonia-lyase (cyclizing; L-proline-forming) (EC 4.3.1.12), encoded by CCZ91460.1.
- Ornithine + Carbamoylphosphate -> Phosphate + H+ + Citrulline in the cytosol. Carbamoyl-phosphate:L-ornithine carbamoyltransferase (EC 2.1.3.3), encoded by CCZ91269.1.
- ATP + N-Acetyl-L-glutamate <-> n-acetylglutamyl-phosphate + ADP in the cytosol. ATP:N-acetyl-L-glutamate 5-phosphotransferase (EC 2.7.2.8), encoded by CCZ90896.1.
- NADPH + H+ + n-acetylglutamyl-phosphate -> NADP + Phosphate + 2-Acetamido-5-oxopentanoate in the cytosol. N-acetyl-L-glutamate-5-semialdehyde:NADP+ 5-oxidoreductase (phosphrylating) (EC 1.2.1.38), encoded by CCZ90898.1.
- Agmatine + H2O -> Urea + Putrescine in the cytosol. Agmatine amidinohydrolase (EC 3.5.3.11), encoded by CCZ91451.1 or CCZ91449.1.

Genes: CCZ90930.1, CCZ90897.1, CCZ90135.1, CCZ91460.1, CCZ90895.1, CCZ90896.1, CCZ90016.1, CCZ91451.1, CCZ91449.1, CCZ91865.1, CCZ90898.1, CCZ91269.1